AGORA2 Helicobacter pylori HP260AFi: Fatty acid synthesis
Organism: Helicobacter pylori HP260AFi
99 reactions and 6 genes.
Reactions are grouped by the subsystem they have in other AGORA2 strains.

reaction | equation | compartment | EC | gene rule | PMID
3OAS2M3: 2-methylpropionyl-ACPmalonyl-[acyl-carrier-protein] C-acyltransferase (decarboxylating) | 2-methylpropionyl-ACP,isobutyryl-ACP + H+ + Malonyl-[acyl-carrier protein] → 4-methyl-3-oxo-pentanoyl-ACP + acyl carrier protein + CO2 | cytoplasm | 2.3.1.41 | HMPREF1448_RS06560 and HMPREF1448_RS05300 | -
3OAR4M5: 4-methyl-3-oxo-pentanoyl-ACPNADP+ oxidoreductase | 4-methyl-3-oxo-pentanoyl-ACP + H+ + NADPH ⇌ 4-methyl-3-hydroxy-pentanoyl-ACP + NADP+ | cytoplasm | 1.1.1.100 | HMPREF1448_RS07940 or HMPREF1448_RS05290 | -
3OAS3M4: 3-methylbutanoyl-ACPmalonyl-[acyl-carrier-protein] C-acyltransferase (decarboxylating) | 3-methylbutanoyl-ACP,isovaleryl-ACP + H+ + Malonyl-[acyl-carrier protein] → 5-methyl-3-oxo-hexanoyl-ACP + acyl carrier protein + CO2 | cytoplasm | 2.3.1.41 | HMPREF1448_RS05300 and HMPREF1448_RS06560 | -
3OAR5M6: 5-methyl-3-oxo-hexanoyl-ACPNADP+ oxidoreductase | 5-methyl-3-oxo-hexanoyl-ACP + H+ + NADPH ⇌ 5-methyl-3-hydroxy-hexanoyl-ACP + NADP+ | cytoplasm | 1.1.1.100 | HMPREF1448_RS05290 or HMPREF1448_RS07940 | -
3HAD5M6: 5-methyl-3-hydroxy-hexanoyl-ACP hydro-lyase | 5-methyl-3-hydroxy-hexanoyl-ACP → 5-methyl-trans-hex-2-enoyl-ACP + H2O | cytoplasm | 4.2.1.59 | - | -
EAR5M6x: 5-methyl-trans-hex-2-enoyl-ACPNAD+ oxidoreductase (A-specific) | 5-methyl-trans-hex-2-enoyl-ACP + H+ + NADH → 5-methyl-hexanoyl-ACP + NAD+ | cytoplasm | 1.3.1.9 | HMPREF1448_RS06595 | -
3OAS5M6: 5-methyl-hexanoyl-ACPmalonyl-[acyl-carrier-protein] C-acyltransferase (decarboxylating) | 5-methyl-hexanoyl-ACP + H+ + Malonyl-[acyl-carrier protein] → 7-methyl-3-oxo-octanoyl-ACP + acyl carrier protein + CO2 | cytoplasm | 2.3.1.41 | HMPREF1448_RS06560 and HMPREF1448_RS05300 | -
3OAR7M8: 7-methyl-3-oxo-octanoyl-ACPNADP+ oxidoreductase | 7-methyl-3-oxo-octanoyl-ACP + H+ + NADPH ⇌ 7-methyl-3-hydroxy-octanoyl-ACP + NADP+ | cytoplasm | 1.1.1.100 | HMPREF1448_RS07940 or HMPREF1448_RS05290 | -
3HAD7M8: 7-methyl-3-hydroxy-octanoyl-ACP hydro-lyase | 7-methyl-3-hydroxy-octanoyl-ACP → 7-methyl-trans-oct-2-enoyl-ACP + H2O | cytoplasm | 4.2.1.59 | - | -
EAR7M8x: 7-methyl-trans-oct-2-enoyl-ACPNAD+ oxidoreductase (A-specific) | 7-methyl-trans-oct-2-enoyl-ACP + H+ + NADH → 7-methyl-octanoyl-ACP + NAD+ | cytoplasm | 1.3.1.9 | HMPREF1448_RS06595 | -
3OAS7M8: 7-methyl-octanoyl-ACPmalonyl-[acyl-carrier-protein] C-acyltransferase (decarboxylating) | 7-methyl-octanoyl-ACP + H+ + Malonyl-[acyl-carrier protein] → 9-methyl-3-oxo-decanoyl-ACP + acyl carrier protein + CO2 | cytoplasm | 2.3.1.41 | HMPREF1448_RS06560 and HMPREF1448_RS05300 | -
3OAR9M10: 9-methyl-3-oxo-decanoyl-ACPNADP+ oxidoreductase | 9-methyl-3-oxo-decanoyl-ACP + H+ + NADPH ⇌ 9-methyl-3-hydroxy-decanoyl-ACP + NADP+ | cytoplasm | 1.1.1.100 | HMPREF1448_RS07940 or HMPREF1448_RS05290 | -
3HAD9M10: 9-methyl-3-hydroxy-decanoyl-ACP hydro-lyase | 9-methyl-3-hydroxy-decanoyl-ACP → 9-methyl-trans-dec-2-enoyl-ACP + H2O | cytoplasm | 4.2.1.59 | - | -
EAR9M10x: 9-methyl-trans-dec-2-enoyl-ACPNAD+ oxidoreductase (A-specific) | 9-methyl-trans-dec-2-enoyl-ACP + H+ + NADH → 9-methyl-decanoyl-ACP + NAD+ | cytoplasm | 1.3.1.9 | HMPREF1448_RS06595 | -
3OAS9M10: 9-methyl-decanoyl-ACPmalonyl-[acyl-carrier-protein] C-acyltransferase (decarboxylating) | 9-methyl-decanoyl-ACP + H+ + Malonyl-[acyl-carrier protein] → 11-methyl-3-oxo-dodecanoyl-ACP + acyl carrier protein + CO2 | cytoplasm | 2.3.1.41 | HMPREF1448_RS05300 and HMPREF1448_RS06560 | -
3OAR11M12: 11-methyl-3-oxo-dodecanoyl-ACPNADP+ oxidoreductase | 11-methyl-3-oxo-dodecanoyl-ACP + H+ + NADPH ⇌ 11-methyl-3-hydroxy-dodecanoyl-ACP + NADP+ | cytoplasm | 1.1.1.100 | HMPREF1448_RS05290 or HMPREF1448_RS07940 | -
3HAD11M12: 11-methyl-3-hydroxy-dodecanoyl-ACP hydro-lyase | 11-methyl-3-hydroxy-dodecanoyl-ACP → 11-methyl-trans-dodec-2-enoyl-ACP + H2O | cytoplasm | 4.2.1.59 | - | -
EAR11M12x: 11-methyl-trans-dodec-2-enoyl-ACPNAD+ oxidoreductase (A-specific) | 11-methyl-trans-dodec-2-enoyl-ACP + H+ + NADH → 11-methyl-dodecanoyl-ACP + NAD+ | cytoplasm | 1.3.1.9 | HMPREF1448_RS06595 | -
3OAS11M12: 11-methyl-dodecanoyl-ACPmalonyl-[acyl-carrier-protein] C-acyltransferase (decarboxylating) | 11-methyl-dodecanoyl-ACP + H+ + Malonyl-[acyl-carrier protein] → 13-methyl-3-oxo-tetra-decanoyl-ACP + acyl carrier protein + CO2 | cytoplasm | 2.3.1.41 | HMPREF1448_RS05300 and HMPREF1448_RS06560 | -
3OAR13M14: 13-methyl-3-oxo-tetra-decanoyl-ACPNADP+ oxidoreductase | 13-methyl-3-oxo-tetra-decanoyl-ACP + H+ + NADPH ⇌ 13-methyl-3-hydroxy-tetra-decanoyl-ACP + NADP+ | cytoplasm | 1.1.1.100 | HMPREF1448_RS05290 or HMPREF1448_RS07940 | -
3HAD13M14: 13-methyl-3-hydroxy-tetra-decanoyl-ACP hydro-lyase | 13-methyl-3-hydroxy-tetra-decanoyl-ACP → 13-methyl-trans-tetra-dec-2-enoyl-ACP + H2O | cytoplasm | 4.2.1.59 | - | -
EAR13M14x: 13-methyl-trans-tetra-dec-2-enoyl-ACPNAD+ oxidoreductase (A-specific) | 13-methyl-trans-tetra-dec-2-enoyl-ACP + H+ + NADH → 13-methyl-tetra-decanoyl-ACP + NAD+ | cytoplasm | 1.3.1.9 | HMPREF1448_RS06595 | -
3OAS13M14: 13-methyl-tetra-decanoyl-ACPmalonyl-[acyl-carrier-protein] C-acyltransferase (decarboxylating) | 13-methyl-tetra-decanoyl-ACP + H+ + Malonyl-[acyl-carrier protein] → 15-methyl-3-oxo-hexa-decanoyl-ACP + acyl carrier protein + CO2 | cytoplasm | 2.3.1.41 | HMPREF1448_RS05300 and HMPREF1448_RS06560 | -
3OAR15M16: 15-methyl-3-oxo-hexa-decanoyl-ACPNADP+ oxidoreductase | 15-methyl-3-oxo-hexa-decanoyl-ACP + H+ + NADPH ⇌ 15-methyl-3-hydroxy-hexa-decanoyl-ACP + NADP+ | cytoplasm | 1.1.1.100 | HMPREF1448_RS07940 or HMPREF1448_RS05290 | -
3HAD15M16: 15-methyl-3-hydroxy-hexa-decanoyl-ACP hydro-lyase | 15-methyl-3-hydroxy-hexa-decanoyl-ACP → 15-methyl-trans-hexa-dec-2-enoyl-ACP + H2O | cytoplasm | 4.2.1.59 | - | -
EAR15M16x: 15-methyl-trans-hexa-dec-2-enoyl-ACPNAD+ oxidoreductase (A-specific) | 15-methyl-trans-hexa-dec-2-enoyl-ACP + H+ + NADH → 15-methyl-hexa-decanoyl-ACP + NAD+ | cytoplasm | 1.3.1.9 | HMPREF1448_RS06595 | -
3OAS4M3O6: 4-methyl-3-oxo-hexanoyl-ACPmalonyl-[acyl-carrier-protein] C-acyltransferase (decarboxylating) | 2-methylbutanoyl-ACP,2-methylbutyryl-ACP + H+ + Malonyl-[acyl-carrier protein] → 4-methyl-3-oxo-hexanoyl-ACP + acyl carrier protein + CO2 | cytoplasm | 2.3.1.41 | HMPREF1448_RS05300 and HMPREF1448_RS06560 | -
3OAR4M6: 4-methyl-3-oxo-hexanoyl-ACPNADP+ oxidoreductase | 4-methyl-3-oxo-hexanoyl-ACP + H+ + NADPH ⇌ 4-methyl-3-hydroxy-hexanoyl-ACP + NADP+ | cytoplasm | 1.1.1.100 | HMPREF1448_RS05290 or HMPREF1448_RS07940 | -
3HAD4M6: 4-methyl-3-hydroxy-hexanoyl-ACP hydro-lyase | 4-methyl-3-hydroxy-hexanoyl-ACP → 4-methyl-trans-hex-2-enoyl-ACP + H2O | cytoplasm | 4.2.1.59 | - | -
EAR4M6x: 4-methyl-trans-hex-2-enoyl-ACPNAD+ oxidoreductase (A-specific) | 4-methyl-trans-hex-2-enoyl-ACP + H+ + NADH → 4-methyl-hexanoyl-ACP + NAD+ | cytoplasm | 1.3.1.9 | HMPREF1448_RS06595 | -
3OAS4M6: 4-methyl-hexanoyl-ACPmalonyl-[acyl-carrier-protein] C-acyltransferase (decarboxylating) | 4-methyl-hexanoyl-ACP + H+ + Malonyl-[acyl-carrier protein] → 6-methyl-3-oxo-octanoyl-ACP + acyl carrier protein + CO2 | cytoplasm | 2.3.1.41 | HMPREF1448_RS06560 and HMPREF1448_RS05300 | -
3OAR6M8: 6-methyl-3-oxo-octanoyl-ACPNADP+ oxidoreductase | 6-methyl-3-oxo-octanoyl-ACP + H+ + NADPH ⇌ 6-methyl-3-hydroxy-octanoyl-ACP + NADP+ | cytoplasm | 1.1.1.100 | HMPREF1448_RS07940 or HMPREF1448_RS05290 | -
3HAD6M8: 6-methyl-3-hydroxy-octanoyl-ACP hydro-lyase | 6-methyl-3-hydroxy-octanoyl-ACP → 6-methyl-trans-oct-2-enoyl-ACP + H2O | cytoplasm | 4.2.1.59 | - | -
EAR6M8x: 6-methyl-trans-oct-2-enoyl-ACPNAD+ oxidoreductase (A-specific) | 6-methyl-trans-oct-2-enoyl-ACP + H+ + NADH → 6-methyl-octanoyl-ACP + NAD+ | cytoplasm | 1.3.1.9 | HMPREF1448_RS06595 | -
3OAS6M8: 6-methyl-octanoyl-ACPmalonyl-[acyl-carrier-protein] C-acyltransferase (decarboxylating) | 6-methyl-octanoyl-ACP + H+ + Malonyl-[acyl-carrier protein] → 8-methyl-3-oxo-decanoyl-ACP + acyl carrier protein + CO2 | cytoplasm | 2.3.1.41 | HMPREF1448_RS05300 and HMPREF1448_RS06560 | -
3OAR8M10: 8-methyl-3-oxo-decanoyl-ACPNADP+ oxidoreductase | 8-methyl-3-oxo-decanoyl-ACP + H+ + NADPH ⇌ 8-methyl-3-hydroxy-decanoyl-ACP + NADP+ | cytoplasm | 1.1.1.100 | HMPREF1448_RS05290 or HMPREF1448_RS07940 | -
3HAD8M10: 8-methyl-3-hydroxy-decanoyl-ACP hydro-lyase | 8-methyl-3-hydroxy-decanoyl-ACP → 8-methyl-trans-dec-2-enoyl-ACP + H2O | cytoplasm | 4.2.1.59 | - | -
EAR8M10x: 8-methyl-trans-dec-2-enoyl-ACPNAD+ oxidoreductase (A-specific) | 8-methyl-trans-dec-2-enoyl-ACP + H+ + NADH → 8-methyl-decanoyl-ACP + NAD+ | cytoplasm | 1.3.1.9 | HMPREF1448_RS06595 | -
3OAS8M10: 8-methyl-decanoyl-ACPmalonyl-[acyl-carrier-protein] C-acyltransferase (decarboxylating) | 8-methyl-decanoyl-ACP + H+ + Malonyl-[acyl-carrier protein] → 10-methyl-3-oxo-dodecanoyl-ACP + acyl carrier protein + CO2 | cytoplasm | 2.3.1.41 | HMPREF1448_RS06560 and HMPREF1448_RS05300 | -
3OAR10M12: 10-methyl-3-oxo-dodecanoyl-ACPNADP+ oxidoreductase | 10-methyl-3-oxo-dodecanoyl-ACP + H+ + NADPH ⇌ 10-methyl-3-hydroxy-dodecanoyl-ACP + NADP+ | cytoplasm | 1.1.1.100 | HMPREF1448_RS05290 or HMPREF1448_RS07940 | -
3HAD10M12: 10-methyl-3-hydroxy-dodecanoyl-ACP hydro-lyase | 10-methyl-3-hydroxy-dodecanoyl-ACP → 10-methyl-trans-dodec-2-enoyl-ACP + H2O | cytoplasm | 4.2.1.59 | - | -
EAR10M12x: 10-methyl-trans-dodec-2-enoyl-ACPNAD+ oxidoreductase (A-specific) | 10-methyl-trans-dodec-2-enoyl-ACP + H+ + NADH → 10-methyl-dodecanoyl-ACP + NAD+ | cytoplasm | 1.3.1.9 | HMPREF1448_RS06595 | -
3OAS10M12: 10-methyl-dodecanoyl-ACPmalonyl-[acyl-carrier-protein] C-acyltransferase (decarboxylating) | 10-methyl-dodecanoyl-ACP + H+ + Malonyl-[acyl-carrier protein] → 12-methyl-3-oxo-tetra-decanoyl-ACP + acyl carrier protein + CO2 | cytoplasm | 2.3.1.41 | HMPREF1448_RS05300 and HMPREF1448_RS06560 | -
3OAR12M14: 12-methyl-3-oxo-tetra-decanoyl-ACPNADP+ oxidoreductase | 12-methyl-3-oxo-tetra-decanoyl-ACP + H+ + NADPH ⇌ 12-methyl-3-hydroxy-tetra-decanoyl-ACP + NADP+ | cytoplasm | 1.1.1.100 | HMPREF1448_RS07940 or HMPREF1448_RS05290 | -
3HAD12M14: 12-methyl-3-hydroxy-tetra-decanoyl-ACP hydro-lyase | 12-methyl-3-hydroxy-tetra-decanoyl-ACP → 12-methyl-trans-tetra-dec-2-enoyl-ACP + H2O | cytoplasm | 4.2.1.59 | - | -
EAR12M14x: 12-methyl-trans-tetra-dec-2-enoyl-ACPNAD+ oxidoreductase (A-specific) | 12-methyl-trans-tetra-dec-2-enoyl-ACP + H+ + NADH → 12-methyl-tetra-decanoyl-ACP + NAD+ | cytoplasm | 1.3.1.9 | HMPREF1448_RS06595 | -
3OAS12M14: 12-methyl-tetra-decanoyl-ACPmalonyl-[acyl-carrier-protein] C-acyltransferase (decarboxylating) | 12-methyl-tetra-decanoyl-ACP + H+ + Malonyl-[acyl-carrier protein] → 14-methyl-3-oxo-hexa-decanoyl-ACP + acyl carrier protein + CO2 | cytoplasm | 2.3.1.41 | HMPREF1448_RS05300 and HMPREF1448_RS06560 | -
3OAR14M16: 14-methyl-3-oxo-hexa-decanoyl-ACPNADP+ oxidoreductase | 14-methyl-3-oxo-hexa-decanoyl-ACP + H+ + NADPH ⇌ 14-methyl-3-hydroxy-hexa-decanoyl-ACP + NADP+ | cytoplasm | 1.1.1.100 | HMPREF1448_RS05290 or HMPREF1448_RS07940 | -
3HAD14M16: 14-methyl-3-hydroxy-hexa-decanoyl-ACP hydro-lyase | 14-methyl-3-hydroxy-hexa-decanoyl-ACP → 14-methyl-trans-hexa-dec-2-enoyl-ACP + H2O | cytoplasm | 4.2.1.59 | - | -
EAR14M16x: 14-methyl-trans-hexa-dec-2-enoyl-ACPNAD+ oxidoreductase (A-specific) | 14-methyl-trans-hexa-dec-2-enoyl-ACP + H+ + NADH → 14-methyl-hexa-decanoyl-ACP + NAD+ | cytoplasm | 1.3.1.9 | HMPREF1448_RS06595 | -
EAR10M11x: 10-methyl-trans-undec-2-enoyl-ACPNAD+ oxidoreductase (A-specific) | 10-methyl-trans-undec-2-enoyl-ACP + H+ + NADH → 10-methyl-undecanoyl-ACP + NAD+ | cytoplasm | 1.3.1.9 | HMPREF1448_RS06595 | -
3OAS10M11: 10-methyl-undecanoyl-ACPmalonyl-[acyl-carrier-protein] C-acyltransferase (decarboxylating) | 10-methyl-undecanoyl-ACP + H+ + Malonyl-[acyl-carrier protein] → 12-methyl-3-oxo-tridecanoyl-ACP + acyl carrier protein + CO2 | cytoplasm | 2.3.1.41 | HMPREF1448_RS06560 and HMPREF1448_RS05300 | -
3OAR12M13: 12-methyl-3-oxo-tridecanoyl-ACPNADP+ oxidoreductase | 12-methyl-3-oxo-tridecanoyl-ACP + H+ + NADPH ⇌ 12-methyl-3-hydroxy-tridecanoyl-ACP + NADP+ | cytoplasm | 1.1.1.100 | HMPREF1448_RS07940 or HMPREF1448_RS05290 | -
EAR12M13x: 12-methyl-trans-tridec-2-enoyl-ACPNAD+ oxidoreductase (A-specific) | 12-methyl-trans-tridec-2-enoyl-ACP + H+ + NADH → 12-methyl-tridecanoyl-ACP + NAD+ | cytoplasm | 1.3.1.9 | HMPREF1448_RS06595 | -
3OAS12M13: 12-methyl-tridecanoyl-ACPmalonyl-[acyl-carrier-protein] C-acyltransferase (decarboxylating) | 12-methyl-tridecanoyl-ACP + H+ + Malonyl-[acyl-carrier protein] → 14-methyl-3-oxo-pentadecanoyl-ACP + acyl carrier protein + CO2 | cytoplasm | 2.3.1.41 | HMPREF1448_RS06560 and HMPREF1448_RS05300 | -
3OAR14M15: 14-methyl-3-oxo-pentadecanoyl-ACPNADP+ oxidoreductase | 14-methyl-3-oxo-pentadecanoyl-ACP + H+ + NADPH ⇌ 14-methyl-3-hydroxy-pentadecanoyl-ACP + NADP+ | cytoplasm | 1.1.1.100 | HMPREF1448_RS07940 or HMPREF1448_RS05290 | -
EAR14M15x: 14-methyl-trans-pentadec-2-enoyl-ACPNAD+ oxidoreductase (A-specific) | 14-methyl-trans-pentadec-2-enoyl-ACP + H+ + NADH → 14-methyl-pentadecanoyl-ACP + NAD+ | cytoplasm | 1.3.1.9 | HMPREF1448_RS06595 | -
EAR4M5x: 4-methyl-trans-pent-2-enoyl-ACPNAD+ oxidoreductase (A-specific) | 4-methyl-trans-pent-2-enoyl-ACP + H+ + NADH → 4-methyl-pentanoyl-ACP + NAD+ | cytoplasm | 1.3.1.9 | HMPREF1448_RS06595 | -
3OAS4M5: 4-methyl-pentanoyl-ACPmalonyl-[acyl-carrier-protein] C-acyltransferase (decarboxylating) | 4-methyl-pentanoyl-ACP + H+ + Malonyl-[acyl-carrier protein] → 6-methyl-3-oxo-heptanoyl-ACP + acyl carrier protein + CO2 | cytoplasm | 2.3.1.41 | HMPREF1448_RS06560 and HMPREF1448_RS05300 | -
3OAR6M7: 6-methyl-3-oxo-heptanoyl-ACPNADP+ oxidoreductase | 6-methyl-3-oxo-heptanoyl-ACP + H+ + NADPH ⇌ 6-methyl-3-hydroxy-heptanoyl-ACP + NADP+ | cytoplasm | 1.1.1.100 | HMPREF1448_RS05290 or HMPREF1448_RS07940 | -
EAR6M7x: 6-methyl-trans-hept-2-enoyl-ACPNAD+ oxidoreductase (A-specific) | 6-methyl-trans-hept-2-enoyl-ACP + H+ + NADH → 6-methyl-heptanoyl-ACP + NAD+ | cytoplasm | 1.3.1.9 | HMPREF1448_RS06595 | -
3OAS6M7: 6-methyl-heptanoyl-ACPmalonyl-[acyl-carrier-protein] C-acyltransferase (decarboxylating) | 6-methyl-heptanoyl-ACP + H+ + Malonyl-[acyl-carrier protein] → 8-methyl-3-oxo-nonanoyl-ACP + acyl carrier protein + CO2 | cytoplasm | 2.3.1.41 | HMPREF1448_RS05300 and HMPREF1448_RS06560 | -
3OAR8M9: 8-methyl-3-oxo-nonanoyl-ACPNADP+ oxidoreductase | 8-methyl-3-oxo-nonanoyl-ACP + H+ + NADPH ⇌ 8-methyl-3-hydroxy-nonanoyl-ACP + NADP+ | cytoplasm | 1.1.1.100 | HMPREF1448_RS05290 or HMPREF1448_RS07940 | -
EAR8M9x: 8-methyl-trans-non-2-enoyl-ACPNAD+ oxidoreductase (A-specific) | 8-methyl-trans-non-2-enoyl-ACP + H+ + NADH → 8-methyl-nonanoyl-ACP + NAD+ | cytoplasm | 1.3.1.9 | HMPREF1448_RS06595 | -
3OAS8M9: 8-methyl-nonanoyl-ACPmalonyl-[acyl-carrier-protein] C-acyltransferase (decarboxylating) | 8-methyl-nonanoyl-ACP + H+ + Malonyl-[acyl-carrier protein] → 10-methyl-3-oxo-undecanoyl-ACP + acyl carrier protein + CO2 | cytoplasm | 2.3.1.41 | HMPREF1448_RS06560 and HMPREF1448_RS05300 | -
3OAR10M11: 10-methyl-3-oxo-undecanoyl-ACPNADP+ oxidoreductase | 10-methyl-3-oxo-undecanoyl-ACP + H+ + NADPH ⇌ 10-methyl-3-hydroxy-undecanoyl-ACP + NADP+ | cytoplasm | 1.1.1.100 | HMPREF1448_RS05290 or HMPREF1448_RS07940 | -
KAS14: beta-ketoacyl-ACP synthase | Acetyl-ACP + H+ + Malonyl-[acyl-carrier protein] → acyl carrier protein + Acetoacetyl-ACP + CO2 | cytoplasm | 2.3.1.41 | HMPREF1448_RS05300 and HMPREF1448_RS06560 | -
3OAR40: 3-oxoacyl-[acyl-carrier-protein] reductase (n-C4:0) | Acetoacetyl-ACP + H+ + NADPH ⇌ (3R)-3-Hydroxyacyl-[acyl-carrier protein] + NADP+ | cytoplasm | 1.1.1.100 | HMPREF1448_RS07940 or HMPREF1448_RS05290 or WP_001160858.1 | -
3HAD40: 3-hydroxyacyl-[acyl-carrier-protein] dehydratase (n-C4:0) | (3R)-3-Hydroxyacyl-[acyl-carrier protein] → But-2-enoyl-[acyl-carrier protein] + H2O | cytoplasm | 4.2.1.59 | - | -
EAR40x: enoyl-[acyl-carrier-protein] reductase (NADH) (n-C4:0) | But-2-enoyl-[acyl-carrier protein] + H+ + NADH → Butyryl-ACP (n-C4:0ACP) + NAD+ | cytoplasm | 1.3.1.9 | HMPREF1448_RS06595 | -
3OAS60: 3-oxoacyl-[acyl-carrier-protein] synthase (n-C6:0) | Butyryl-ACP (n-C4:0ACP) + H+ + Malonyl-[acyl-carrier protein] → 3-Oxohexanoyl-[acyl-carrier protein] + acyl carrier protein + CO2 | cytoplasm | 2.3.1.41 | HMPREF1448_RS06560 and HMPREF1448_RS05300 | -
3OAR60: 3-oxoacyl-[acyl-carrier-protein] reductase (n-C6:0) | 3-Oxohexanoyl-[acyl-carrier protein] + H+ + NADPH ⇌ (R)-3-Hydroxyhexanoyl-[acyl-carrier protein] + NADP+ | cytoplasm | 1.1.1.100 | HMPREF1448_RS05290 or HMPREF1448_RS07940 or WP_001160858.1 | -
3HAD60: 3-hydroxyacyl-[acyl-carrier-protein] dehydratase (n-C6:0) | (R)-3-Hydroxyhexanoyl-[acyl-carrier protein] → H2O + trans-Hex-2-enoyl-[acyl-carrier protein] | cytoplasm | 4.2.1.59 | - | -
EAR60x: enoyl-[acyl-carrier-protein] reductase (NADH) (n-C6:0) | H+ + NADH + trans-Hex-2-enoyl-[acyl-carrier protein] → Hexanoyl-ACP (n-C6:0ACP) + NAD+ | cytoplasm | 1.3.1.9 | HMPREF1448_RS06595 | -
3OAS80: 3-oxoacyl-[acyl-carrier-protein] synthase (n-C8:0) | H+ + Hexanoyl-ACP (n-C6:0ACP) + Malonyl-[acyl-carrier protein] → 3-Oxooctanoyl-[acyl-carrier protein] + acyl carrier protein + CO2 | cytoplasm | 2.3.1.41 | HMPREF1448_RS05300 and HMPREF1448_RS06560 | -
3OAR80: 3-oxoacyl-[acyl-carrier-protein] reductase (n-C8:0) | 3-Oxooctanoyl-[acyl-carrier protein] + H+ + NADPH ⇌ (R)-3-Hydroxyoctanoyl-[acyl-carrier protein] + NADP+ | cytoplasm | 1.1.1.100 | HMPREF1448_RS07940 or HMPREF1448_RS05290 or WP_001160858.1 | -
3HAD80: 3-hydroxyacyl-[acyl-carrier-protein] dehydratase (n-C8:0) | (R)-3-Hydroxyoctanoyl-[acyl-carrier protein] → H2O + trans-Oct-2-enoyl-[acyl-carrier protein] | cytoplasm | 4.2.1.59 | - | -
EAR80x: enoyl-[acyl-carrier-protein] reductase (NADH) (n-C8:0) | H+ + NADH + trans-Oct-2-enoyl-[acyl-carrier protein] → NAD+ + Octanoyl-ACP (n-C8:0ACP) | cytoplasm | 1.3.1.9 | HMPREF1448_RS06595 | -
3OAS100: 3-oxoacyl-[acyl-carrier-protein] synthase (n-C10:0) | H+ + Malonyl-[acyl-carrier protein] + Octanoyl-ACP (n-C8:0ACP) → 3-Oxodecanoyl-[acyl-carrier protein] + acyl carrier protein + CO2 | cytoplasm | 2.3.1.41 | HMPREF1448_RS05300 and HMPREF1448_RS06560 | -
3OAR100: 3-oxoacyl-[acyl-carrier-protein] reductase (n-C10:0) | 3-Oxodecanoyl-[acyl-carrier protein] + H+ + NADPH ⇌ (R)-3-Hydroxydecanoyl-[acyl-carrier protein] + NADP+ | cytoplasm | 1.1.1.100 | HMPREF1448_RS05290 or HMPREF1448_RS07940 or WP_001160858.1 | -
3HAD100: 3-hydroxyacyl-[acyl-carrier-protein] dehydratase (n-C10:0) | (R)-3-Hydroxydecanoyl-[acyl-carrier protein] → H2O + trans-Dec-2-enoyl-[acyl-carrier protein] | cytoplasm | 4.2.1.59 | - | -
EAR100x: enoyl-[acyl-carrier-protein] reductase (NADH) (n-C10:0) | H+ + NADH + trans-Dec-2-enoyl-[acyl-carrier protein] → Decanoyl-ACP (n-C10:0ACP) + NAD+ | cytoplasm | 1.3.1.9 | HMPREF1448_RS06595 | -
3OAS120: 3-oxoacyl-[acyl-carrier-protein] synthase (n-C12:0) | Decanoyl-ACP (n-C10:0ACP) + H+ + Malonyl-[acyl-carrier protein] → 3-Oxododecanoyl-[acyl-carrier protein] + acyl carrier protein + CO2 | cytoplasm | 2.3.1.41 | HMPREF1448_RS06560 and HMPREF1448_RS05300 | -
3OAR120: 3-oxoacyl-[acyl-carrier-protein] reductase (n-C12:0) | 3-Oxododecanoyl-[acyl-carrier protein] + H+ + NADPH ⇌ (R)-3-Hydroxydodecanoyl-[acyl-carrier protein] + NADP+ | cytoplasm | 1.1.1.100 | HMPREF1448_RS07940 or HMPREF1448_RS05290 or WP_001160858.1 | -
3HAD120: 3-hydroxyacyl-[acyl-carrier-protein] dehydratase (n-C12:0) | (R)-3-Hydroxydodecanoyl-[acyl-carrier protein] → H2O + trans-Dodec-2-enoyl-[acyl-carrier protein] | cytoplasm | 4.2.1.59 | - | -
EAR120x: enoyl-[acyl-carrier-protein] reductase (NADH) (n-C12:0) | H+ + NADH + trans-Dodec-2-enoyl-[acyl-carrier protein] → Dodecanoyl-ACP (n-C12:0ACP) + NAD+ | cytoplasm | 1.3.1.9 | HMPREF1448_RS06595 | -
3OAS140: 3-oxoacyl-[acyl-carrier-protein] synthase (n-C14:0) | Dodecanoyl-ACP (n-C12:0ACP) + H+ + Malonyl-[acyl-carrier protein] → 3-Oxotetradecanoyl-[acyl-carrier protein] + acyl carrier protein + CO2 | cytoplasm | 2.3.1.41 | HMPREF1448_RS05300 and HMPREF1448_RS06560 | -
3OAR140: 3-oxoacyl-[acyl-carrier-protein] reductase (n-C14:0) | 3-Oxotetradecanoyl-[acyl-carrier protein] + H+ + NADPH ⇌ (R)-3-Hydroxytetradecanoyl-[acyl-carrier protein] + NADP+ | cytoplasm | 1.1.1.100 | HMPREF1448_RS05290 or HMPREF1448_RS07940 or WP_001160858.1 | -
3HAD140: 3-hydroxyacyl-[acyl-carrier-protein] dehydratase (n-C14:0) | (R)-3-Hydroxytetradecanoyl-[acyl-carrier protein] → H2O + trans-Tetradec-2-enoyl-[acyl-carrier protein] | cytoplasm | 4.2.1.59 | - | -
EAR140x: enoyl-[acyl-carrier-protein] reductase (NADH) (n-C14:0) | H+ + NADH + trans-Tetradec-2-enoyl-[acyl-carrier protein] → Myristoyl-ACP (n-C14:0ACP) + NAD+ | cytoplasm | 1.3.1.9 | HMPREF1448_RS06595 | -
3OAS160: 3-oxoacyl-[acyl-carrier-protein] synthase (n-C16:0) | H+ + Malonyl-[acyl-carrier protein] + Myristoyl-ACP (n-C14:0ACP) → 3-Oxohexadecanoyl-[acyl-carrier protein] + acyl carrier protein + CO2 | cytoplasm | 2.3.1.41 | HMPREF1448_RS05300 and HMPREF1448_RS06560 | -
3OAR160: 3-oxoacyl-[acyl-carrier-protein] reductase (n-C16:0) | 3-Oxohexadecanoyl-[acyl-carrier protein] + H+ + NADPH ⇌ R-3-hydroxypalmitoyl-[acyl-carrier protein] + NADP+ | cytoplasm | 1.1.1.100 | HMPREF1448_RS07940 or HMPREF1448_RS05290 or WP_001160858.1 | -
3HAD160: 3-hydroxyacyl-[acyl-carrier-protein] dehydratase (n-C16:0) | R-3-hydroxypalmitoyl-[acyl-carrier protein] → H2O + trans-Hexadec-2-enoyl-[acyl-carrier protein] | cytoplasm | 4.2.1.59 | - | -
EAR160x: enoyl-[acyl-carrier-protein] reductase (NADH) (n-C16:0) | H+ + NADH + trans-Hexadec-2-enoyl-[acyl-carrier protein] → NAD+ + Palmitoyl-ACP (n-C16:0ACP) | cytoplasm | 1.3.1.9 | HMPREF1448_RS06595 | -
3OAS180: 3-oxoacyl-[acyl-carrier-protein] synthase (n-C18:0) | H+ + Malonyl-[acyl-carrier protein] + Palmitoyl-ACP (n-C16:0ACP) → 3-Oxooctadecanoyl-[acyl-carrier protein] + acyl carrier protein + CO2 | cytoplasm | 2.3.1.41 | HMPREF1448_RS06560 and HMPREF1448_RS05300 | -
3OAR180: 3-oxoacyl-[acyl-carrier-protein] reductase (n-C18:0) | 3-Oxooctadecanoyl-[acyl-carrier protein] + H+ + NADPH ⇌ (R)-3-Hydroxyoctadecanoyl-[acyl-carrier protein] + NADP+ | cytoplasm | 1.1.1.100 | HMPREF1448_RS07940 or HMPREF1448_RS05290 | -
3HAD180: 3-hydroxyacyl-[acyl-carrier-protein] dehydratase (n-C18:0) | (R)-3-Hydroxyoctadecanoyl-[acyl-carrier protein] → H2O + trans-octadec-2-enoyl-[acyl-carrier protein] | cytoplasm | 4.2.1.59 | - | -
EAR180x: enoyl-[acyl-carrier-protein] reductase (NADH) (n-C18:0) | H+ + NADH + trans-octadec-2-enoyl-[acyl-carrier protein] → NAD+ + Octadecanoyl-ACP (n-C18:0ACP) | cytoplasm | 1.3.1.9 | HMPREF1448_RS06595 | -
r1314: Fatty Acid Synthase Polyunsaturated Fatty Acid Biosynthesis | 3-Oxostearoyl-ACP + H+ + NADPH → 3-Hydroxystearoyl-ACP + NADP+ | cytoplasm | 2.3.1.85 | WP_001160858.1 | -